One subsystem of MegaModel for ASV00239;seqs=120783;samples=1230 from 2 members (ModelSEED/MicrobiomeNotebooks), a genome-scale metabolic model of an organism or community that the file does not name: 4 reactions and 3 genes.
The model file names no subsystems; reactions are grouped by the subsystem or pathway that their identifiers have in BiGG, VMH, KEGG or MetaCyc, so a group may be only a fragment of its pathway.

1. glutamine synthetase (uaaAgld), EC 6.3.1.2
   Undecaprenyl-diphospho-N-acetylmuramoyl-(N-acetylglucosamine)-L-alanyl-D-glutamyl-L-lysyl-D-alanyl-D-alanine + ATP + Ammonium -> Undecaprenyl-diphospho-N-acetylmuramoyl-(N-acetylglucosamine)-L-alanyl-D-glutaminyl-L-lysyl-D-alanyl-D-alanine + ADP + H+ + phosphate  (cytosol)
   Genes: A4V00_RS15520
   MetaNetX MNXR83019

2. phospho-N-acetylmuramoyl-pentapeptide-transferase (gamma-glutamate), EC 2.7.8.13
   UDP-N-acetylmuramoyl-L-alanyl-gamma-D-glutamyl-L-lysyl-D-alanyl-D-alanine + Undecaprenyl phosphate -> Undecaprenyl-diphospho-N-acetylmuramoyl-L-alanyl-gamma-D-glutamyl-L-lysyl-D-alanyl-D-alanine + UMP  (cytosol)
   Genes: A4V00_RS14860
   MetaNetX MNXR55822

3. UDP-N-acetylglucosamine-N-acetylmuramyl-(pentapeptide)pyrophosphoryl-undecaprenol N-acetylglucosamine transferase, EC 2.4.1.227
   Undecaprenyl-diphospho-N-acetylmuramoyl-L-alanyl-gamma-D-glutamyl-L-lysyl-D-alanyl-D-alanine + UDP-N-acetyl-alpha-D-glucosamine(2-) -> H+ + Undecaprenyl-diphospho-N-acetylmuramoyl-(N-acetylglucosamine)-L-alanyl-gamma-D-glutamyl-L-lysyl-D-alanyl-D-alanine + UDP  (cytosol)
   Genes: A4V00_RS14870
   MetaNetX MNXR55984

4. glutamine synthetase (uaaGgla), EC 6.3.1.2
   Undecaprenyl-diphospho-N-acetylmuramoyl-(N-acetylglucosamine)-L-alanyl-gamma-D-glutamyl-L-lysyl-D-alanyl-D-alanine + ATP + Ammonium -> Undecaprenyl-diphospho-N-acetylmuramoyl-(N-acetylglucosamine)-L-alanyl-D-isoglutaminyl-L-lysyl-D-alanyl-D-alanine + ADP + H+ + phosphate  (cytosol)
   Genes: A4V00_RS15520
   MetaNetX MNXR83020

Subsystem: Peptidoglycan Metabolism